Pentose phosphate pathway in Fusobacterium nucleatum subsp animalis OT 420
Subsystem of AGORA2 Fusobacterium nucleatum subsp animalis OT 420, a genome-scale metabolic model of Fusobacterium nucleatum subsp animalis OT 420, version 2.01. It holds 11 reactions and 8 genes.

1. arabinose isomerase, EC 5.3.1.3
   D-Arabinose ⇌ D-ribulose  (cytosol)

2. D-ribulokinase (reversible), EC 2.7.1.16, 2.7.1.47
   ATP + D-ribulose ⇌ ADP + H+ + D-ribulose 5-phosphate(2-)  (cytosol)
   KEGG R01526; MetaNetX MNXR103432

3. Ribulose 5-Phosphate 3-Epimerase, EC 5.1.3.1
   D-ribulose 5-phosphate(2-) ⇌ D-xylulose 5-phosphate(2-)  (cytosol)
   Genes: NG73_RS09985
   KEGG R01529; MetaNetX MNXR104083

4. Transketolase, EC 2.2.1.1
   alpha-D-Ribose 5-phosphate + D-xylulose 5-phosphate(2-) ⇌ Glyceraldehyde 3-phosphate + Sedoheptulose 7-phosphate  (cytosol)
   Genes: 999414.3.968_44.peg or 999414.3.969_43.peg
   MetaNetX MNXR104868

5. Transaldolase, EC 2.2.1.2
   Glyceraldehyde 3-phosphate + Sedoheptulose 7-phosphate ⇌ D-Erythrose 4-phosphate + D-Fructose 6-phosphate  (cytosol)
   KEGG R01827; MetaNetX MNXR104715

6. Sedoheptulose 1,7-bisphosphate D-glyceraldehyde-3-phosphate-lyase, EC 4.1.2.13
   Sedoheptulose 1,7-bisphosphate ⇌ Dihydroxyacetone phosphate + D-Erythrose 4-phosphate  (cytosol)
   Genes: NG73_RS06785
   MetaNetX MNXR2186

7. Transketolase, EC 2.2.1.1
   D-Erythrose 4-phosphate + D-xylulose 5-phosphate(2-) ⇌ D-Fructose 6-phosphate + Glyceraldehyde 3-phosphate  (cytosol)
   Genes: 999414.3.968_44.peg or 999414.3.969_43.peg
   KEGG R01830; MetaNetX MNXR104869

8. ATPSedoheptulose 7-phosphate 1-phosphotransferase, EC 2.7.1.11
   ATP + Sedoheptulose 7-phosphate → ADP + H+ + Sedoheptulose 1,7-bisphosphate  (cytosol)
   Genes: NG73_RS01655
   MetaNetX MNXR4174

9. Ribose-5-Phosphate Isomerase, EC 5.3.1.6
   alpha-D-Ribose 5-phosphate ⇌ D-ribulose 5-phosphate(2-)  (cytosol)
   Genes: 999414.3.1232_40.peg
   MetaNetX MNXR104084

10. Phosphoribosylpyrophosphate Synthetase, EC 2.7.6.1
   ATP + alpha-D-Ribose 5-phosphate ⇌ AMP + H+ + 5-Phospho-alpha-D-ribose 1-diphosphate  (cytosol)
   Genes: NG73_RS02770
   MetaNetX MNXR103215

11. Xylitol Dehydrogenase (D-Xyulose-Forming), EC 1.1.1.9
   NAD+ + xylitol ⇌ H+ + NADH + D-xylulose  (cytosol)
   Genes: NG73_RS04975
   MetaNetX MNXR84426

Genes: NG73_RS06785, NG73_RS01655, NG73_RS02770, NG73_RS09985, 999414.3.1232_40.peg, 999414.3.968_44.peg, 999414.3.969_43.peg, NG73_RS04975